A KEGG organism pathway
Organism: Staphylococcus aureus subsp. aureus JKD6008 (MRSA/VISA) (Prokaryotes > Bacteria > Bacilli > Staphylococcus)
Genes are placed on KEGG's reference pathway by orthology. The organism may not use every step.

Genes
eno (SAA6008_00791): enolase (2-phosphoglycerate dehydrogenase) [K01689; EC 4.2.1.11]
pnpA (SAA6008_01229): polynucleotide phosphorylase/polyadenylase [K00962; EC 2.7.7.8]
rnr (SAA6008_00795): exoribonuclease, VacB/RNase II family [K12573; EC 3.1.13.1]
SAA6008_02119: ATP-dependent RNA helicase DEAD box family protein [K05592; EC 5.6.2.7]
SAA6008_00736: ATP-dependent DNA helicase [K03654; EC 5.6.2.4]
recQ (SAA6008_01450): ATP-dependent DNA helicase [K03654; EC 5.6.2.4]
rho (SAA6008_02159): putative methicillin resistance expression factor [K03628]
SAA6008_01241: phosphodiesterase [K18682; EC 3.1.-.-]
SAA6008_01044: mRNA degradation ribonucleases J1/J2 (metallo-beta-lactamase superfamily) [K12574; EC 3.1.-.-]
SAA6008_01230: metallo-beta-lactamase family protein [K12574; EC 3.1.-.-]
pfkA (SAA6008_01667): 6-phosphofructokinase [K00850; EC 2.7.1.11]
dnaK (SAA6008_01550): molecular chaperone DnaK [K04043]
groEL (SAA6008_02067): co-chaperonin GroEL [K04077; EC 5.6.1.7]
hfq (SAA6008_01258): RNA chaperone, host factor-1 protein [K03666]

Name of this pathway: RNA degradation - Staphylococcus aureus subsp. aureus JKD6008 (MRSA/VISA)
KEGG pathway suk03018
Class: Genetic Information Processing > Folding, sorting and degradation
